Pentose phosphate pathway in Komagataella phaffii GS115
Subsystem of P. pastoris model iMT1026 v3 (bcoltman/Kphaffii_NearZero), a genome-scale metabolic model of Komagataella phaffii GS115. It holds 5 reactions and 6 genes.

- H+ + NADH + D-Xylulose -> NAD+ + D-Arabitol in the cytosol. D-arabinitol dehydrogenase (D-xyulose-forming) (EC 1.1.1.11), encoded by PAS_chr2-1_0775.
- beta-D-Glucose + NADP -> H+ + NADPH + D-Glucono-1,5-lactone in the cytosol. beta-D-Glucose:NADP+ 1-oxoreductase (EC 1.1.1.47), no gene assigned.
- H2O + D-Glucono-1,5-lactone <-> H+ + D-gluconate in the cytosol. spontaneous conversion, no gene assigned.
- ATP + D-gluconate -> H+ + ADP + 6-Phospho-D-gluconate in the cytosol. gluconokinase (EC 2.7.1.12), encoded by PAS_chr1-4_0669.
- ATP + alpha-D-Ribose 5-phosphate <-> H+ + AMP + 5-Phospho-alpha-D-ribose 1-diphosphate in the cytosol. phosphoribosylpyrophosphate synthetase (EC 2.7.6.1), encoded by PAS_chr2-2_0174 or PAS_chr3_0062 or PAS_chr1-1_0436 or PAS_chr1-1_0006.